# Cardiolipin Biosynthesis CL(i-14:0/a-15:0/a-15:0/i-19:0)[rac] (SMP0418067)

Organism: Mus musculus
Category: Metabolite Pathway / Metabolic

## Description
Cardiolipin (CL) is an important component of the inner mitochondrial membrane where it constitutes about 20% of the total lipid composition. It is essential for the optimal function of numerous enzymes that are involved in mitochondrial energy metabolism (Wikipedia). Cardiolipin biosynthesis occurs mainly in the mitochondria, but there also exists an alternative synthesis route for CDP-diacylglycerol that takes place in the endoplasmic reticulum. This second route may supplement this pathway. All membrane-localized enzymes are coloured dark green in the image. First, dihydroxyacetone phosphate (or glycerone phosphate) from glycolysis is used by the cytosolic enzyme glycerol-3-phosphate dehydrogenase [NAD(+)] to synthesize sn-glycerol 3-phosphate. Second, the mitochondrial outer membrane enzyme glycerol-3-phosphate acyltransferase esterifies an acyl-group to the sn-1 position of sn-glycerol 3-phosphate to form 1-acyl-sn-glycerol 3-phosphate (lysophosphatidic acid or LPA). Third, the enzyme 1-acyl-sn-glycerol-3-phosphate acyltransferase converts LPA into phosphatidic acid (PA or 1,2-diacyl-sn-glycerol 3-phosphate) by esterifying an acyl-group to the sn-2 position of the glycerol backbone. PA is then transferred to the inner mitochondrial membrane to continue cardiolipin synthesis. Fourth, magnesium-dependent phosphatidate cytidylyltransferase catalyzes the conversion of PA into CDP-diacylglycerol. Fifth, CDP-diacylglycerol--glycerol-3-phosphate 3-phosphatidyltransferase synthesizes phosphatidylglycerophosphate (PGP). Sixth, phosphatidylglycerophosphatase and protein-tyrosine phosphatase dephosphorylates PGP to form phosphatidylglycerol (PG). Last, cardiolipin synthase catalyzes the synthesis of cardiolipin by transferring a phosphatidyl group from a second CDP-diacylglycerol to PG. It requires a divalent metal cation cofactor.

## Reactions among these elements
1. Dihydroxyacetone phosphate + NADH => Glycerol 3-phosphate + NAD; enzyme: Glycerol-3-phosphate dehydrogenase [NAD(+)], cytoplasmic (Gpd1)
2. Isotetradecanoyl-CoA + Glycerol 3-phosphate => Coenzyme A + LysoPA(i-14:0/0:0); enzyme: Glycerol-3-phosphate acyltransferase
3. LysoPA(i-14:0/0:0) + Anteisopentadecanoyl-CoA => PA(i-14:0/a-15:0) + Coenzyme A; enzyme: 1-Acyl-sn-glycerol-3-phosphate acyltransferase epsilon
4. Cytidine triphosphate + PA(i-14:0/a-15:0) => Pyrophosphate + CDP-DG(i-14:0/a-15:0); enzyme: Phosphatidate cytidylyltransferase 2
5. CDP-DG(i-14:0/a-15:0) + Glycerol 3-phosphate => PGP(i-14:0/a-15:0) + Cytidine monophosphate; enzyme: CDP-diacylglycerol--glycerol-3-phosphate 3-phosphatidyltransferase, mitochondrial

## Proteins
Glycerol-3-phosphate dehydrogenase [NAD(+)], cytoplasmic (Gpd1, P13707); Glycerol-3-phosphate dehydrogenase [NAD(+)], cytoplasmic (Gpd1, Q5DTS5); 1-Acyl-sn-glycerol-3-phosphate acyltransferase epsilon (Agpat5, Q9D1E8); 1-acyl-sn-glycerol-3-phosphate acyltransferase epsilon (Agpat5, Q8CGN6); Phosphatidate cytidylyltransferase 2 (Cds2, Q99L43); Phosphatidate cytidylyltransferase 2 (Cds2, Q6NSU1); CDP-diacylglycerol--glycerol-3-phosphate 3-phosphatidyltransferase, mitochondrial (Pgs1, Q8BHF7); CDP-diacylglycerol--glycerol-3-phosphate 3-phosphatidyltransferase, mitochondrial (Pgs1, Q8R4R7); Phosphatidylglycerophosphatase and protein-tyrosine phosphatase 1 (Ptpmt1, Q66GT5); Phosphatidylglycerophosphatase and protein-tyrosine phosphatase 1 (Ptpmt1, Q9D622); Glycerol-3-phosphate acyltransferase; Cardiolipin synthase

## Genes in the diagram
Gpam, Crls1

## Metabolites
Anteisopentadecanoyl-CoA; CDP-DG(a-15:0/i-19:0); CDP-DG(i-14:0/a-15:0); Coenzyme A; Cytidine monophosphate; Cytidine triphosphate; Dihydroxyacetone phosphate; Glycerol 3-phosphate; Hydrogen Ion; Isotetradecanoyl-CoA; LysoPA(i-14:0/0:0); NAD; NADH; PA(i-14:0/a-15:0); PG(16:0/16:0); PGP(i-14:0/a-15:0); Phosphate; Pyrophosphate; Water

## References
PMID 3027100, PMID 3755721, PMID 3015943, PMID 1721057, PMID 16682971, PMID 16141072